One subsystem of AGORA2 Bifidobacterium adolescentis DSM 20087, a genome-scale metabolic model of Bifidobacterium adolescentis DSM 20087, version 2.01: 20 reactions and 11 genes.

reaction | equation | compartment | EC | gene rule | PMID
(R)-2,3-Dihydroxy-3-methylpentanoate:NADP+ oxidoreductase | (R)-2,3-Dihydroxy-3-methylpentanoate + NADP+ <-> (R)-3-Hydroxy-3-methyl-2-oxopentanoate + H+ + NADPH | cytosol | 1.1.1.86 | T509_RS02975 or T509_RS02980 | -
(S)-2-Aceto-2-hydroxybutanoate isomerase | (S)-2-Aceto-2-hydroxybutanoate <-> (R)-3-Hydroxy-3-methyl-2-oxopentanoate | cytosol | 1.1.1.86, 5.4.99.3 | T509_RS02980 or T509_RS02975 | -
dihydroxy-acid dehydratase (2,3-dihydroxy-3-methylbutanoate) | (R)-2,3-Dihydroxy-3-methylbutanoate -> 3-methyl-2-oxobutanoate + H2O | cytosol | 4.2.1.9 | T509_RS00455 | -
3-methyl-2-oxobutanoate synthase | 3-Carboxy-3-hydroxy-4-methylpentanoate + CoA + H+ <-> 3-methyl-2-oxobutanoate + Acetyl-CoA + H2O | cytosol | 2.3.3.13, 4.1.3.12 | T509_RS02605 | -
Valine Transaminase | 2-Oxoglutarate + L-valine <-> 3-methyl-2-oxobutanoate + L-glutamate | cytosol | 2.6.1.42, 2.6.1.6 | T509_RS05985 | -
Valine-pyruvate aminotransferase, reversible | Pyruvate + L-valine <-> 3-methyl-2-oxobutanoate + L-alanine | cytosol | 2.6.1.66 | T509_RS08300 | -
Isoleucine Transaminase | 2-Oxoglutarate + L-isoleucine <-> 3-methyl-2-oxopentanoate + L-glutamate | cytosol | 2.6.1.42 | T509_RS05985 | -
2-oxoisovalerate dehydrogenase (acylating; 3-methyl-2-oxopentanoate) | 3-methyl-2-oxopentanoate + CoA + NAD+ -> 2-methylbutanoyl-CoA(4-) + CO2 + NADH | cytosol | 1.2.1.25 | - | -
Leucine Transaminase | 2-Oxoglutarate + L-leucine <-> 4-methyl-2-oxopentanoate + L-glutamate | cytosol | 2.6.1.42, 2.6.1.6, 2.6.1.67 | T509_RS05985 | -
2-oxoisovalerate dehydrogenase (acylating; 4-methyl-2-oxopentaoate) | 4-methyl-2-oxopentanoate + CoA + NAD+ <-> CO2 + Isovaleryl-CoA + NADH | cytosol | 1.2.1.25 | - | -
Dihydroxy-acid dehydratase (2,3-dihydroxy-3-methylpentanoate) | (R)-2,3-Dihydroxy-3-methylpentanoate -> 3-methyl-2-oxopentanoate + H2O | cytosol | 4.2.1.9 | T509_RS00455 | -
3-isopropylmalate dehydrogenase (EC 1.1.1.85) | 3-Carboxy-2-hydroxy-4-methylpentanoate + NAD+ <-> 3-Carboxy-4-methyl-2-oxopentanoate + H+ + NADH | cytosol | 1.1.1.85 | T509_RS07390 | -
3-isopropylmalate dehydratase | 3-Carboxy-2-hydroxy-4-methylpentanoate <-> 2-Isopropylmaleate + H2O | cytosol | 4.2.1.33 | T509_RS02435 or T509_RS02440 or (T509_RS02440 and T509_RS02435) | -
2-isopropylmalate hydratase | 2-Isopropylmaleate + H2O <-> 3-Carboxy-3-hydroxy-4-methylpentanoate | cytosol | 4.2.1.33 | T509_RS02435 or T509_RS02440 or (T509_RS02440 and T509_RS02435) | -
ketol-acid reductoisomerase (2,3-dihydroxy-3-methylbutanoate) | (R)-2,3-Dihydroxy-3-methylbutanoate + NADP+ <-> (S)-2-Acetolactate + H+ + NADPH | cytosol | 1.1.1.86 | T509_RS02980 or T509_RS02975 | -
2-Acetolactate pyruvate-lyase (carboxylating) | (S)-2-Acetolactate + Thiamine diphosphate <-> Hydroxy ethyl Thiamin diphosphate + Pyruvate | cytosol | 2.2.1.6 | T509_RS02225 and T509_RS02230 | -
(S)-2-Aceto-2-hydroxybutanoate pyruvate-lyase (carboxylating) | 2-Oxobutanoate + Hydroxy ethyl Thiamin diphosphate <-> (S)-2-Aceto-2-hydroxybutanoate + Thiamine diphosphate | cytosol | 2.2.1.6 | T509_RS02230 and T509_RS02225 | -
pyruvatethiamin diphosphate acetaldehydetransferase | H+ + Pyruvate + Thiamine diphosphate -> CO2 + Hydroxy ethyl Thiamin diphosphate | cytosol | 2.2.1.6 | T509_RS02230 and T509_RS02225 | -
(S)-2-Acetolactate isomerase | (S)-2-Acetolactate <-> 2-Oxo-3-hydroxyisovalerate | cytosol | 5.4.99.3, 1.1.1.86 | T509_RS02980 or T509_RS02975 | -
ketol-acid reductoisomerase (2,3-dihydroxy-3-methylbutanoate) | (R)-2,3-Dihydroxy-3-methylbutanoate + NADP+ <-> 2-Oxo-3-hydroxyisovalerate + H+ + NADPH | cytosol | 1.1.1.86 | T509_RS02975 or T509_RS02980 | -

Subsystem: Valine, leucine, and isoleucine metabolism